Pathway: Biosynthesis of amino acids - Cryptococcus decagattii
KEGG pathway cdec01230
Organism: Cryptococcus decagattii (Eukaryotes > Fungi > Basidiomycetes > Tremellomycetes)
Projected from a reference pathway through KEGG orthologs, so not all of it need apply to this organism.
Class: Pathway map

Valine/isoleucine biosynthesis, pyruvate => valine / 2-oxobutanoate => isoleucine (module M00019, complete in this genome):
Step 1: Pyruvate => (S)-2-Acetolactate. (S)-2-Acetolactate + CO2 <=> 2 Pyruvate (R00226, EC 2.2.1.6). Catalysed by acetolactate synthase I/II/III large subunit: IAS62_003465 (89990237); acetolactate synthase I/III small subunit: IAS62_006341 (89993109).
Step 2: (S)-2-Acetolactate <=> 3-Hydroxy-3-methyl-2-oxobutanoic acid (R05071, EC 1.1.1.86). Catalysed by ketol-acid reductoisomerase: IAS62_003981 (89990753).
Step 3: 3-Hydroxy-3-methyl-2-oxobutanoic acid => (R)-2,3-Dihydroxy-3-methylbutanoate. (R)-2,3-Dihydroxy-3-methylbutanoate + NADP+ <=> 3-Hydroxy-3-methyl-2-oxobutanoic acid + NADPH + H+ (R04440, EC 1.1.1.86). Catalysed by ketol-acid reductoisomerase: IAS62_003981.
Alternative to steps 2-3: (S)-2-Acetolactate => (R)-2,3-Dihydroxy-3-methylbutanoate. (R)-2,3-Dihydroxy-3-methylbutanoate + NADP+ <=> (S)-2-Acetolactate + NADPH + H+ (R04439, EC 1.1.1.86). Catalysed by ketol-acid reductoisomerase: IAS62_003981.
Step 4: (R)-2,3-Dihydroxy-3-methylbutanoate => 3-Methyl-2-oxobutanoic acid. (R)-2,3-Dihydroxy-3-methylbutanoate <=> 3-Methyl-2-oxobutanoic acid + H2O (R04441, EC 4.2.1.9). Catalysed by dihydroxy-acid dehydratase: IAS62_005623 (89992393).
Step 5: 3-Methyl-2-oxobutanoic acid <=> L-Valine. L-Valine + 2-Oxoglutarate <=> 3-Methyl-2-oxobutanoic acid + L-Glutamate (R01214, EC 2.6.1.42). Catalysed by branched-chain amino acid aminotransferase: IAS62_005449 (89992219), IAS62_006392 (89993160).
Step 6: New starting compound: 2-Oxobutanoate => (S)-2-Aceto-2-hydroxybutanoate. Pyruvate + 2-Oxobutanoate <=> (S)-2-Aceto-2-hydroxybutanoate + CO2 (R08648, EC 2.2.1.6). Catalysed by acetolactate synthase I/II/III large subunit: IAS62_003465; acetolactate synthase I/III small subunit: IAS62_006341.
Step 7: (S)-2-Aceto-2-hydroxybutanoate <=> (R)-3-Hydroxy-3-methyl-2-oxopentanoate (R05069, EC 1.1.1.86). Catalysed by ketol-acid reductoisomerase: IAS62_003981.
Step 8: (R)-3-Hydroxy-3-methyl-2-oxopentanoate => (R)-2,3-Dihydroxy-3-methylpentanoate. (R)-2,3-Dihydroxy-3-methylpentanoate + NADP+ <=> (R)-3-Hydroxy-3-methyl-2-oxopentanoate + NADPH + H+ (R05068, EC 1.1.1.86). Catalysed by ketol-acid reductoisomerase: IAS62_003981.
Step 9: (R)-2,3-Dihydroxy-3-methylpentanoate => (S)-3-Methyl-2-oxopentanoic acid. (R)-2,3-Dihydroxy-3-methylpentanoate <=> (S)-3-Methyl-2-oxopentanoic acid + H2O (R05070, EC 4.2.1.9). Catalysed by dihydroxy-acid dehydratase: IAS62_005623.
Step 10: (S)-3-Methyl-2-oxopentanoic acid <=> L-Isoleucine. L-Isoleucine + 2-Oxoglutarate <=> (S)-3-Methyl-2-oxopentanoic acid + L-Glutamate (R02199, EC 2.6.1.42). Catalysed by branched-chain amino acid aminotransferase: IAS62_005449, IAS62_006392.

Histidine biosynthesis, PRPP => histidine (module M00026, complete in this genome):
Step 1: 5-Phospho-alpha-D-ribose 1-diphosphate => 1-(5-Phospho-D-ribosyl)-ATP. 1-(5-Phospho-D-ribosyl)-ATP + Diphosphate <=> ATP + 5-Phospho-alpha-D-ribose 1-diphosphate (R01071, EC 2.4.2.17). Catalysed by ATP phosphoribosyltransferase: IAS62_000512 (89987288).
Step 2: 1-(5-Phospho-D-ribosyl)-ATP => Phosphoribosyl-AMP. 1-(5-Phospho-D-ribosyl)-ATP + H2O <=> Phosphoribosyl-AMP + Diphosphate (R04035, EC 3.6.1.31). Catalysed by phosphoribosyl-ATP pyrophosphohydrolase / phosphoribosyl-AMP cyclohydrolase / histidinol dehydrogenase: IAS62_005107 (89991877).
Step 3: Phosphoribosyl-AMP => 5-(5-Phospho-D-ribosylaminoformimino)-1-(5-phosphoribosyl)-imidazole-4-carboxamide. Phosphoribosyl-AMP + H2O <=> 5-(5-Phospho-D-ribosylaminoformimino)-1-(5-phosphoribosyl)-imidazole-4-carboxamide (R04037, EC 3.5.4.19). Catalysed by phosphoribosyl-ATP pyrophosphohydrolase / phosphoribosyl-AMP cyclohydrolase / histidinol dehydrogenase: IAS62_005107.
Step 4: 5-(5-Phospho-D-ribosylaminoformimino)-1-(5-phosphoribosyl)-imidazole-4-carboxamide <=> N-(5'-Phospho-D-1'-ribulosylformimino)-5-amino-1-(5''-phospho-D-ribosyl)-4-imidazolecarboxamide (R04640, EC 5.3.1.16). Catalysed by phosphoribosylformimino-5-aminoimidazole carboxamide ribotide isomerase: IAS62_003199 (89989972).
Step 5: N-(5'-Phospho-D-1'-ribulosylformimino)-5-amino-1-(5''-phospho-D-ribosyl)-4-imidazolecarboxamide => D-erythro-1-(Imidazol-4-yl)glycerol 3-phosphate. N-(5'-Phospho-D-1'-ribulosylformimino)-5-amino-1-(5''-phospho-D-ribosyl)-4-imidazolecarboxamide + L-Glutamine <=> D-erythro-1-(Imidazol-4-yl)glycerol 3-phosphate + 1-(5'-Phosphoribosyl)-5-amino-4-imidazolecarboxamide + L-Glutamate (R04558, EC 4.3.2.10). Catalysed by imidazole glycerol-phosphate synthase: IAS62_001689 (89988463).
Step 6: D-erythro-1-(Imidazol-4-yl)glycerol 3-phosphate => 3-(Imidazol-4-yl)-2-oxopropyl phosphate. Reaction R03457. No gene is listed for this step.
Step 7: 3-(Imidazol-4-yl)-2-oxopropyl phosphate => L-Histidinol phosphate. L-Histidinol phosphate + 2-Oxoglutarate <=> 3-(Imidazol-4-yl)-2-oxopropyl phosphate + L-Glutamate (R03243, EC 2.6.1.9). Catalysed by histidinol-phosphate aminotransferase: IAS62_002063 (89988837).
Step 8: L-Histidinol phosphate => L-Histidinol. L-Histidinol phosphate + H2O <=> L-Histidinol + Orthophosphate (R03013, EC 3.1.3.15). Catalysed by histidinol-phosphatase (PHP family): IAS62_001056 (89987831).
Step 9: L-Histidinol => L-Histidinal. L-Histidinol + NAD+ <=> L-Histidinal + NADH + H+ (R03012, EC 1.1.1.23). Catalysed by phosphoribosyl-ATP pyrophosphohydrolase / phosphoribosyl-AMP cyclohydrolase / histidinol dehydrogenase: IAS62_005107.
Step 10: L-Histidinal => L-Histidine. L-Histidinal + H2O + NAD+ <=> L-Histidine + NADH + H+ (R01163, EC 1.1.1.23). Catalysed by phosphoribosyl-ATP pyrophosphohydrolase / phosphoribosyl-AMP cyclohydrolase / histidinol dehydrogenase: IAS62_005107.

Lysine biosynthesis, AAA pathway, 2-oxoglutarate => 2-aminoadipate => lysine (module M00030, complete in this genome):
Step 1: 2-Oxoglutarate + Acetyl-CoA => (R)-2-Hydroxybutane-1,2,4-tricarboxylate. Acetyl-CoA + H2O + 2-Oxoglutarate <=> (R)-2-Hydroxybutane-1,2,4-tricarboxylate + CoA (R00271, EC 2.3.3.14). Catalysed by homocitrate synthase: IAS62_000542 (89987318).
Step 2: (R)-2-Hydroxybutane-1,2,4-tricarboxylate => (Z)-But-1-ene-1,2,4-tricarboxylate. (R)-2-Hydroxybutane-1,2,4-tricarboxylate <=> (Z)-But-1-ene-1,2,4-tricarboxylate + H2O (R03444, EC 4.2.1.-). Catalysed by homoaconitase: IAS62_005821 (89992590).
Step 3: (Z)-But-1-ene-1,2,4-tricarboxylate => Homoisocitrate. Homoisocitrate <=> (Z)-But-1-ene-1,2,4-tricarboxylate + H2O (R04371, EC 4.2.1.36). Catalysed by homoaconitate hydratase: IAS62_004787 (89991558).
Step 4: Homoisocitrate => 2-Oxoadipate. Homoisocitrate + NAD+ <=> 2-Oxoadipate + CO2 + NADH + H+ (R01934, EC 1.1.1.87). Catalysed by homoisocitrate dehydrogenase: IAS62_000268 (89987044).
Step 5: 2-Oxoadipate <=> L-2-Aminoadipate. L-2-Aminoadipate + 2-Oxoglutarate <=> 2-Oxoadipate + L-Glutamate (R01939, EC 2.6.1.39). Catalysed by aromatic amino acid aminotransferase I / 2-aminoadipate transaminase: IAS62_002059 (89988833).
Step 6: L-2-Aminoadipate => L-2-Aminoadipate adenylate. L-2-Aminoadipate + ATP <=> L-2-Aminoadipate adenylate + Diphosphate (R03098, EC 1.2.1.95). Catalysed by L-2-aminoadipate reductase: IAS62_005432 (89992202).
Step 7: L-2-Aminoadipate adenylate => alpha-Aminoadipoyl-S-acyl enzyme. L-2-Aminoadipate adenylate + Holo-Lys2 <=> alpha-Aminoadipoyl-S-acyl enzyme + AMP (R04863, EC 1.2.1.95). Catalysed by L-2-aminoadipate reductase: IAS62_005432.
Step 8: alpha-Aminoadipoyl-S-acyl enzyme => L-2-Aminoadipate 6-semialdehyde. alpha-Aminoadipoyl-S-acyl enzyme + NADPH + H+ <=> L-2-Aminoadipate 6-semialdehyde + Holo-Lys2 + NADP+ (R04390, EC 1.2.1.95). Catalysed by L-2-aminoadipate reductase: IAS62_005432.
Step 9: L-2-Aminoadipate 6-semialdehyde => N6-(L-1,3-Dicarboxypropyl)-L-lysine. N6-(L-1,3-Dicarboxypropyl)-L-lysine + NADP+ + H2O <=> L-Glutamate + L-2-Aminoadipate 6-semialdehyde + NADPH + H+ (R02315, EC 1.5.1.10). Catalysed by spermidine synthase / saccharopine dehydrogenase (NADP+, L-glutamate-forming): IAS62_002680 (89989453).
Step 10: N6-(L-1,3-Dicarboxypropyl)-L-lysine => L-Lysine. N6-(L-1,3-Dicarboxypropyl)-L-lysine + NAD+ + H2O <=> L-Lysine + 2-Oxoglutarate + NADH + H+ (R00715, EC 1.5.1.7). Catalysed by saccharopine dehydrogenase (NAD+, L-lysine forming): IAS62_005089 (89991859).

Glycolysis, core module involving three-carbon compounds (module M00002, complete in this genome):
Step 1: Glycerone phosphate <=> D-Glyceraldehyde 3-phosphate. D-Glyceraldehyde 3-phosphate <=> Glycerone phosphate (R01015, EC 5.3.1.1). Catalysed by triosephosphate isomerase (TIM): IAS62_004230 (89991002).
Step 2: D-Glyceraldehyde 3-phosphate <=> 3-Phospho-D-glyceroyl phosphate. D-Glyceraldehyde 3-phosphate + Orthophosphate + NAD+ <=> 3-Phospho-D-glyceroyl phosphate + NADH + H+ (R01061, EC 1.2.1.12). Catalysed by glyceraldehyde 3-phosphate dehydrogenase (phosphorylating): IAS62_004038 (89990810), IAS62_006167 (89992936).
Step 3: 3-Phospho-D-glyceroyl phosphate <=> 3-Phospho-D-glycerate. ATP + 3-Phospho-D-glycerate <=> ADP + 3-Phospho-D-glyceroyl phosphate (R01512, EC 2.7.2.3). Catalysed by phosphoglycerate kinase: IAS62_002795 (89989568).
Step 4: 3-Phospho-D-glycerate <=> 2-Phospho-D-glycerate. 2-Phospho-D-glycerate <=> 3-Phospho-D-glycerate (R01518, EC 5.4.2.12). Catalysed by 2,3-bisphosphoglycerate-independent phosphoglycerate mutase: IAS62_004762 (89991533).
Step 5: 2-Phospho-D-glycerate <=> Phosphoenolpyruvate. 2-Phospho-D-glycerate <=> Phosphoenolpyruvate + H2O (R00658, EC 4.2.1.11). Catalysed by enolase 1/2/3: IAS62_000851 (89987627), IAS62_006489 (89993257).
Step 6: Phosphoenolpyruvate => Pyruvate. ATP + Pyruvate <=> ADP + Phosphoenolpyruvate (R00200, EC 2.7.1.40). Catalysed by pyruvate kinase: IAS62_001229 (89988004).

Threonine biosynthesis, aspartate => homoserine => threonine (module M00018, complete in this genome):
Step 1: L-Aspartate => 4-Phospho-L-aspartate. ATP + L-Aspartate <=> ADP + 4-Phospho-L-aspartate (R00480, EC 2.7.2.4). Catalysed by aspartate kinase: IAS62_002584 (89989357).
Step 2: 4-Phospho-L-aspartate => L-Aspartate 4-semialdehyde. L-Aspartate 4-semialdehyde + Orthophosphate + NADP+ <=> 4-Phospho-L-aspartate + NADPH + H+ (R02291, EC 1.2.1.11). Catalysed by aspartate-semialdehyde dehydrogenase: IAS62_003454 (89990226).
Step 3: L-Aspartate 4-semialdehyde => L-Homoserine. L-Homoserine + NAD+ <=> L-Aspartate 4-semialdehyde + NADH + H+ (R01773, EC 1.1.1.3). Catalysed by homoserine dehydrogenase: IAS62_005291 (89992061). Alternatively: L-Homoserine + NADP+ <=> L-Aspartate 4-semialdehyde + NADPH + H+ (R01775, EC 1.1.1.3). Catalysed by homoserine dehydrogenase: IAS62_005291.
Step 4: L-Homoserine => O-Phospho-L-homoserine. ATP + L-Homoserine <=> ADP + O-Phospho-L-homoserine (R01771, EC 2.7.1.39). Catalysed by homoserine kinase: IAS62_002391 (89989164).
Step 5: O-Phospho-L-homoserine => L-Threonine. O-Phospho-L-homoserine + H2O <=> L-Threonine + Orthophosphate (R01466, EC 4.2.3.1). Catalysed by threonine synthase: IAS62_003168 (89989941).

Tryptophan biosynthesis, chorismate => tryptophan (module M00023, complete in this genome):
Step 1: Chorismate => Anthranilate. Chorismate + Ammonia <=> Anthranilate + Pyruvate + H2O (R00985, EC 4.1.3.27). Catalysed by anthranilate synthase component I: IAS62_004062 (89990834); anthranilate synthase / indole-3-glycerol phosphate synthase / phosphoribosylanthranilate isomerase: IAS62_006144 (89992913). Alternatively: Chorismate + L-Glutamine <=> Anthranilate + Pyruvate + L-Glutamate (R00986, EC 4.1.3.27). Catalysed by anthranilate synthase component I: IAS62_004062; anthranilate synthase / indole-3-glycerol phosphate synthase / phosphoribosylanthranilate isomerase: IAS62_006144.
Step 2: Anthranilate => N-(5-Phospho-D-ribosyl)anthranilate. Reaction R01073. No gene is listed for this step.
Step 3: N-(5-Phospho-D-ribosyl)anthranilate <=> 1-(2-Carboxyphenylamino)-1-deoxy-D-ribulose 5-phosphate (R03509, EC 5.3.1.24). Catalysed by anthranilate synthase / indole-3-glycerol phosphate synthase / phosphoribosylanthranilate isomerase: IAS62_006144.
Step 4: 1-(2-Carboxyphenylamino)-1-deoxy-D-ribulose 5-phosphate => Indoleglycerol phosphate. 1-(2-Carboxyphenylamino)-1-deoxy-D-ribulose 5-phosphate <=> Indoleglycerol phosphate + CO2 + H2O (R03508, EC 4.1.1.48). Catalysed by anthranilate synthase / indole-3-glycerol phosphate synthase / phosphoribosylanthranilate isomerase: IAS62_006144.
Step 5: Indoleglycerol phosphate => L-Tryptophan. L-Serine + Indoleglycerol phosphate <=> L-Tryptophan + D-Glyceraldehyde 3-phosphate + H2O (R02722, EC 4.2.1.20). Catalysed by tryptophan synthase: IAS62_001787 (89988561).

Pentose phosphate pathway, non-oxidative phase, fructose-6P => ribose-5P (module M00007, complete in this genome):
Step 1: D-Fructose 6-phosphate + D-Glyceraldehyde 3-phosphate <=> D-Erythrose 4-phosphate + D-Xylulose 5-phosphate (R01067, EC 2.2.1.1). Catalysed by transketolase: IAS62_000567 (89987343).
Step 2: D-Erythrose 4-phosphate + D-Fructose 6-phosphate <=> Sedoheptulose 7-phosphate + D-Glyceraldehyde 3-phosphate. Sedoheptulose 7-phosphate + D-Glyceraldehyde 3-phosphate <=> D-Erythrose 4-phosphate + D-Fructose 6-phosphate (R08575, EC 2.2.1.2). Catalysed by transaldolase: IAS62_002267 (89989041), IAS62_005046 (89991817).
Step 3: Sedoheptulose 7-phosphate + D-Glyceraldehyde 3-phosphate <=> D-Ribose 5-phosphate + D-Xylulose 5-phosphate (R01641, EC 2.2.1.1). Catalysed by transketolase: IAS62_000567.
Step 4: D-Xylulose 5-phosphate <=> D-Ribulose 5-phosphate. D-Ribulose 5-phosphate <=> D-Xylulose 5-phosphate (R01529, EC 5.1.3.1). Catalysed by ribulose-phosphate 3-epimerase: IAS62_001749 (89988523).
Step 5: D-Ribulose 5-phosphate <=> D-Ribose 5-phosphate. D-Ribose 5-phosphate <=> D-Ribulose 5-phosphate (R01056, EC 5.3.1.6). Catalysed by ribose 5-phosphate isomerase A: IAS62_005215 (89991985); ribose 5-phosphate isomerase B: IAS62_001599 (89988374).

Ornithine biosynthesis, glutamate => ornithine (module M00028, complete in this genome):
Step 1: L-Glutamate => N-Acetyl-L-glutamate. Acetyl-CoA + L-Glutamate <=> CoA + N-Acetyl-L-glutamate (R00259, EC 2.3.1.1). Catalysed by amino-acid N-acetyltransferase: IAS62_001089 (89987864).
Step 2: N-Acetyl-L-glutamate => N-Acetyl-L-glutamate 5-phosphate. ATP + N-Acetyl-L-glutamate <=> ADP + N-Acetyl-L-glutamate 5-phosphate (R02649, EC 2.7.2.8). Catalysed by N-acetyl-gamma-glutamyl-phosphate reductase / acetylglutamate kinase: IAS62_003953 (89990725).
Step 3: N-Acetyl-L-glutamate 5-phosphate => N-Acetyl-L-glutamate 5-semialdehyde. N-Acetyl-L-glutamate 5-semialdehyde + Orthophosphate + NADP+ <=> N-Acetyl-L-glutamate 5-phosphate + NADPH + H+ (R03443, EC 1.2.1.38). Catalysed by N-acetyl-gamma-glutamyl-phosphate reductase / acetylglutamate kinase: IAS62_003953.
Step 4: N-Acetyl-L-glutamate 5-semialdehyde => N-Acetylornithine. N-Acetylornithine + 2-Oxoglutarate <=> N-Acetyl-L-glutamate 5-semialdehyde + L-Glutamate (R02283, EC 2.6.1.11). Catalysed by acetylornithine aminotransferase: IAS62_001817 (89988591).
Step 5: N-Acetylornithine => L-Ornithine. Reaction R00669 or R02282. No gene is listed for this step.

Citrate cycle, first carbon oxidation, oxaloacetate => 2-oxoglutarate (module M00010, complete in this genome):
Step 1: Oxaloacetate + Acetyl-CoA => Citrate. Citrate + CoA <=> Acetyl-CoA + H2O + Oxaloacetate (R00351, EC 2.3.3.1). Catalysed by citrate synthase: IAS62_003667 (89990439).
Step 2: Citrate => Isocitrate. Citrate <=> cis-Aconitate + H2O (R01325, EC 4.2.1.3). Catalysed by aconitate hydratase: IAS62_000403 (89987179), IAS62_002726 (89989499). Then: Isocitrate <=> cis-Aconitate + H2O (R01900, EC 4.2.1.3). Catalysed by aconitate hydratase: IAS62_000403, IAS62_002726. Alternatively: Citrate <=> Isocitrate (R01324, EC 4.2.1.3). Catalysed by aconitate hydratase: IAS62_000403, IAS62_002726.
Step 3: Isocitrate => 2-Oxoglutarate. Isocitrate + NADP+ <=> Oxalosuccinate + NADPH + H+ (R01899, EC 1.1.1.42). Catalysed by isocitrate dehydrogenase: IAS62_002169 (89988943). Then: Oxalosuccinate <=> 2-Oxoglutarate + CO2 (R00268, EC 1.1.1.42). Catalysed by isocitrate dehydrogenase: IAS62_002169. Alternatively: Isocitrate + NADP+ <=> 2-Oxoglutarate + CO2 + NADPH + H+ (R00267, EC 1.1.1.42). Catalysed by isocitrate dehydrogenase: IAS62_002169. Alternatively: Isocitrate + NAD+ <=> 2-Oxoglutarate + CO2 + NADH + H+ (R00709, EC 1.1.1.41). Catalysed by isocitrate dehydrogenase (NAD+): IAS62_001960 (89988734), IAS62_005293 (89992063).

Tyrosine biosynthesis, chorismate => HPP => tyrosine (module M00025, complete in this genome):
Step 1: Chorismate <=> Prephenate (R01715, EC 5.4.99.5). Catalysed by chorismate mutase: IAS62_005926 (89992695).
Step 2: Prephenate => 3-(4-Hydroxyphenyl)pyruvate. Prephenate + NADP+ <=> 3-(4-Hydroxyphenyl)pyruvate + CO2 + NADPH + H+ (R01730, EC 1.3.1.13). Catalysed by prephenate dehydrogenase (NADP+): IAS62_005057 (89991828).
Step 3: 3-(4-Hydroxyphenyl)pyruvate => L-Tyrosine. L-Tyrosine + 2-Oxoglutarate <=> 3-(4-Hydroxyphenyl)pyruvate + L-Glutamate (R00734, EC 2.6.1.1, 2.6.1.5, 2.6.1.57, 2.6.1.9). Catalysed by histidinol-phosphate aminotransferase: IAS62_002063; aromatic amino acid aminotransferase I / 2-aminoadipate transaminase: IAS62_002059; aspartate aminotransferase, mitochondrial: IAS62_005912 (89992681), IAS62_006275 (89993043).

Proline biosynthesis, glutamate => proline (module M00015, complete in this genome):
Step 1: L-Glutamate => L-Glutamyl 5-phosphate. ATP + L-Glutamate <=> ADP + L-Glutamyl 5-phosphate (R00239, EC 2.7.2.11). Catalysed by glutamate 5-kinase: IAS62_005719 (89992489).
Step 2: L-Glutamyl 5-phosphate => L-Glutamate 5-semialdehyde. L-Glutamate 5-semialdehyde + Orthophosphate + NADP+ <=> L-Glutamyl 5-phosphate + NADPH + H+ (R03313, EC 1.2.1.41). Catalysed by glutamate-5-semialdehyde dehydrogenase: IAS62_000782 (89987558).
Step 3: L-Glutamate 5-semialdehyde => (S)-1-Pyrroline-5-carboxylate. L-Glutamate 5-semialdehyde <=> (S)-1-Pyrroline-5-carboxylate + H2O (R03314). Non-enzymatic.
Step 4: (S)-1-Pyrroline-5-carboxylate => L-Proline. L-Proline + NADP+ <=> (S)-1-Pyrroline-5-carboxylate + NADPH + H+ (R01251, EC 1.5.1.2). Catalysed by pyrroline-5-carboxylate reductase: IAS62_003802 (89990574).

Arginine biosynthesis, ornithine => arginine (module M00844, complete in this genome):
Step 1: Carbamoyl phosphate + L-Ornithine => L-Citrulline. Carbamoyl phosphate + L-Ornithine <=> Orthophosphate + L-Citrulline (R01398, EC 2.1.3.3). Catalysed by ornithine carbamoyltransferase: IAS62_001103 (89987878).
Step 2: L-Citrulline + L-Aspartate => N-(L-Arginino)succinate. ATP + L-Citrulline + L-Aspartate <=> AMP + Diphosphate + N-(L-Arginino)succinate (R01954, EC 6.3.4.5). Catalysed by argininosuccinate synthase: IAS62_006553 (89993321).
Step 3: N-(L-Arginino)succinate => L-Arginine + Fumarate. N-(L-Arginino)succinate <=> Fumarate + L-Arginine (R01086, EC 4.3.2.1). Catalysed by argininosuccinate lyase: IAS62_001090 (89987865).

Cysteine biosynthesis, homocysteine + serine => cysteine (module M00338, complete in this genome):
Step 1: L-Serine + L-Homocysteine => L-Cystathionine. L-Serine + L-Homocysteine <=> L-Cystathionine + H2O (R01290, EC 4.2.1.22). Catalysed by cystathionine beta-synthase: IAS62_001799 (89988573).
Step 2: L-Cystathionine => L-Cysteine. L-Cystathionine + H2O <=> L-Cysteine + Ammonia + 2-Oxobutanoate (R01001, EC 4.4.1.1). Catalysed by cystathionine gamma-lyase: IAS62_006310 (89993078).

Methionine biosynthesis, aspartate => homoserine => methionine (module M00017, partly present):
Step 1: L-Aspartate => 4-Phospho-L-aspartate. Reaction R00480 (IAS62_002584), as in step 1 of module M00018.
Step 2: 4-Phospho-L-aspartate => L-Aspartate 4-semialdehyde. Reaction R02291 (IAS62_003454), as in step 2 of module M00018.
Step 3: L-Aspartate 4-semialdehyde => L-Homoserine. Reaction R01773 (IAS62_005291), as in step 3 of module M00018. Alternatively: Reaction R01775 (IAS62_005291), as in step 3 of module M00018.
Step 4: L-Homoserine => O-Succinyl-L-homoserine. Succinyl-CoA + L-Homoserine <=> CoA + O-Succinyl-L-homoserine (R01777, EC 2.3.1.46). Catalysed by homoserine O-acetyltransferase/O-succinyltransferase: IAS62_000648 (89987424).
Step 5: O-Succinyl-L-homoserine => L-Cystathionine. O-Succinyl-L-homoserine + L-Cysteine <=> L-Cystathionine + Succinate (R03260, EC 2.5.1.48). Catalysed by cystathionine gamma-synthase: IAS62_001429 (89988204).
Step 6: From the product of step 3: L-Homoserine => O-Phospho-L-homoserine. Reaction R01771 (IAS62_002391), as in step 4 of module M00018.
Step 7: O-Phospho-L-homoserine => L-Cystathionine. Reaction R13363. No gene is listed for this step.
Step 8: L-Cystathionine => L-Homocysteine. Reaction R01286. No gene is listed for this step.
Step 9: L-Homocysteine => L-Methionine. 5-Methyltetrahydropteroyltri-L-glutamate + L-Homocysteine <=> Tetrahydropteroyltri-L-glutamate + L-Methionine (R04405, EC 2.1.1.14). Catalysed by 5-methyltetrahydropteroyltriglutamate--homocysteine methyltransferase: IAS62_004959 (89991730).

Serine biosynthesis, glycerate-3P => serine (module M00020, partly present):
Step 1: 3-Phospho-D-glycerate <=> 3-Phosphonooxypyruvate. 3-Phospho-D-glycerate + NAD+ <=> 3-Phosphonooxypyruvate + NADH + H+ (R01513, EC 1.1.1.95). Catalysed by D-3-phosphoglycerate dehydrogenase / 2-oxoglutarate reductase: IAS62_001658 (89988432).
Step 2: 3-Phosphonooxypyruvate <=> O-Phospho-L-serine. O-Phospho-L-serine + 2-Oxoglutarate <=> 3-Phosphonooxypyruvate + L-Glutamate (R04173, EC 2.6.1.52). Catalysed by phosphoserine aminotransferase: IAS62_005709 (89992479).
Step 3: O-Phospho-L-serine => L-Serine. Reaction R00582. No gene is listed for this step.

Formaldehyde assimilation, ribulose monophosphate pathway (module M00345, partly present):
Step 1: D-Ribulose 5-phosphate + Formaldehyde <=> D-arabino-Hex-3-ulose 6-phosphate. Reaction R05338. No gene is listed for this step.
Step 2: D-arabino-Hex-3-ulose 6-phosphate <=> D-Fructose 6-phosphate. Reaction R05339. No gene is listed for this step.
Step 3: D-Fructose 6-phosphate <=> D-Fructose 1,6-bisphosphate. ATP + D-Fructose 6-phosphate <=> ADP + D-Fructose 1,6-bisphosphate (R00756, EC 2.7.1.11). Catalysed by 6-phosphofructokinase 1: IAS62_000113 (89986889).
Step 4: D-Fructose 1,6-bisphosphate <=> D-Glyceraldehyde 3-phosphate. D-Fructose 1,6-bisphosphate <=> Glycerone phosphate + D-Glyceraldehyde 3-phosphate (R01068, EC 4.1.2.13). Catalysed by fructose-bisphosphate aldolase, class II: IAS62_001361 (89988136), IAS62_003082 (89989855).

Further reactions:
L-Aspartate 4-semialdehyde => (2S,4S)-4-Hydroxy-2,3,4,5-tetrahydrodipicolinate. L-Aspartate 4-semialdehyde + Pyruvate <=> (2S,4S)-4-Hydroxy-2,3,4,5-tetrahydrodipicolinate + H2O (R10147, EC 4.3.3.7). Catalysed by 4-hydroxy-tetrahydrodipicolinate synthase: IAS62_005343 (89992113).
Phosphoenolpyruvate + D-Erythrose 4-phosphate => 2-Dehydro-3-deoxy-D-arabino-heptonate 7-phosphate. Phosphoenolpyruvate + D-Erythrose 4-phosphate + H2O <=> 2-Dehydro-3-deoxy-D-arabino-heptonate 7-phosphate + Orthophosphate (R01826, EC 2.5.1.54). Catalysed by 3-deoxy-7-phosphoheptulonate synthase: IAS62_000819 (89987595), IAS62_001118 (89987893), IAS62_005210 (89991980).
5-O-(1-Carboxyvinyl)-3-phosphoshikimate => Chorismate. 5-O-(1-Carboxyvinyl)-3-phosphoshikimate <=> Chorismate + Orthophosphate (R01714, EC 4.2.3.5). Catalysed by chorismate synthase: IAS62_005490 (89992260).
L-Threonine => 2-Oxobutanoate. L-Threonine <=> 2-Oxobutanoate + Ammonia (R00996, EC 4.3.1.19). Catalysed by threonine dehydratase: IAS62_004871 (89991642); L-serine/L-threonine ammonia-lyase: IAS62_004485 (89991257), IAS62_004751 (89991522).
L-Methionine => S-Adenosyl-L-methionine. Orthophosphate + Diphosphate + S-Adenosyl-L-methionine <=> ATP + L-Methionine + H2O (R00177, EC 2.5.1.6). Catalysed by S-adenosylmethionine synthetase: IAS62_002017 (89988791), IAS62_003280 (89990053).
L-Arginine => L-Ornithine + Urea. L-Arginine + H2O <=> L-Ornithine + Urea (R00551, EC 3.5.3.1). Catalysed by arginase: IAS62_005392 (89992162).
D-erythro-3-Methylmalate => 2-Oxobutanoate. 2-Oxobutanoate + CO2 + NADH + H+ <=> D-erythro-3-Methylmalate + NAD+ (R00994, EC 1.1.1.85). Catalysed by 3-isopropylmalate dehydrogenase: IAS62_001989 (89988763).
Phenylpyruvate => L-Phenylalanine. L-Phenylalanine + 2-Oxoglutarate <=> Phenylpyruvate + L-Glutamate (R00694, EC 2.6.1.1, 2.6.1.5, 2.6.1.57, 2.6.1.9). Catalysed by histidinol-phosphate aminotransferase: IAS62_002063; aromatic amino acid aminotransferase I / 2-aminoadipate transaminase: IAS62_002059; aspartate aminotransferase, mitochondrial: IAS62_005912, IAS62_006275.
O-Acetyl-L-serine + Hydrogen sulfide => L-Cysteine. O-Acetyl-L-serine + Hydrogen sulfide <=> L-Cysteine + Acetate (R00897, EC 2.5.1.47). Catalysed by cysteine synthase: IAS62_000743 (89987519), IAS62_005503 (89992273).
D-Ribose 5-phosphate => 5-Phospho-alpha-D-ribose 1-diphosphate. ATP + D-Ribose 5-phosphate <=> AMP + 5-Phospho-alpha-D-ribose 1-diphosphate (R01049, EC 2.7.6.1). Catalysed by ribose-phosphate pyrophosphokinase: IAS62_002817 (89989590), IAS62_006204 (89992973).
Pyruvate => Oxaloacetate. ATP + Pyruvate + HCO3- <=> ADP + Orthophosphate + Oxaloacetate (R00344, EC 6.4.1.1). Catalysed by pyruvate carboxylase: IAS62_003792 (89990564).
3-Methyl-2-oxobutanoic acid => alpha-Isopropylmalate. alpha-Isopropylmalate + CoA <=> Acetyl-CoA + 3-Methyl-2-oxobutanoic acid + H2O (R01213, EC 2.3.3.13). Catalysed by 2-isopropylmalate synthase: IAS62_005624 (89992394).
alpha-Isopropylmalate => (2R,3S)-3-Isopropylmalate. (2R,3S)-3-Isopropylmalate <=> alpha-Isopropylmalate (R10170, EC 4.2.1.33). Catalysed by 3-isopropylmalate dehydratase: IAS62_003489 (89990261).
(2R,3S)-3-Isopropylmalate => 4-Methyl-2-oxopentanoate. (2R,3S)-3-Isopropylmalate + NAD+ <=> 4-Methyl-2-oxopentanoate + CO2 + NADH + H+ (R10052, EC 1.1.1.85). Catalysed by 3-isopropylmalate dehydrogenase: IAS62_001989.
L-Aspartate <=> Oxaloacetate. L-Aspartate + 2-Oxoglutarate <=> Oxaloacetate + L-Glutamate (R00355, EC 2.6.1.1). Catalysed by aspartate aminotransferase, mitochondrial: IAS62_005912, IAS62_006275.
L-Aspartate => L-Asparagine. ATP + L-Aspartate + L-Glutamine + H2O <=> AMP + Diphosphate + L-Asparagine + L-Glutamate (R00578, EC 6.3.5.4). Catalysed by asparagine synthase (glutamine-hydrolysing): IAS62_005683 (89992453).
L-Glutamate => L-Glutamine. ATP + L-Glutamate + Ammonia <=> ADP + Orthophosphate + L-Glutamine (R00253, EC 6.3.1.2). Catalysed by glutamine synthetase: IAS62_001723 (89988497), IAS62_001982 (89988756).
L-Threonine <=> Glycine. L-Threonine <=> Glycine + Acetaldehyde (R00751, EC 4.1.2.48). Catalysed by threonine aldolase: IAS62_001066 (89987841).
Glycine <=> L-Serine. 5,10-Methylenetetrahydrofolate + Glycine + H2O <=> Tetrahydrofolate + L-Serine (R00945, EC 2.1.2.1). Catalysed by glycine hydroxymethyltransferase: IAS62_000040 (89986816).
L-Serine => Pyruvate. L-Serine <=> Pyruvate + Ammonia (R00220, EC 4.3.1.17, 4.3.1.19). Catalysed by threonine dehydratase: IAS62_004871; L-serine/L-threonine ammonia-lyase: IAS62_004485, IAS62_004751.
L-2-Aminoadipate => L-2-Aminoadipate 6-semialdehyde. L-2-Aminoadipate 6-semialdehyde + NADP+ + AMP + Diphosphate <=> L-2-Aminoadipate + NADPH + H+ + ATP (R11679, EC 1.2.1.95). Catalysed by L-2-aminoadipate reductase: IAS62_005432.
2-Oxoglutarate <=> L-Glutamate. L-Alanine + 2-Oxoglutarate <=> Pyruvate + L-Glutamate (R00258, EC 2.6.1.2). Catalysed by alanine transaminase: IAS62_002717 (89989490).
(S)-1-Pyrroline-5-carboxylate => L-Proline. L-Proline + NAD+ <=> (S)-1-Pyrroline-5-carboxylate + NADH + H+ (R01248, EC 1.5.1.2). Catalysed by pyrroline-5-carboxylate reductase: IAS62_003802.
O-Phospho-L-serine => L-Cysteine. O-Phospho-L-serine + Hydrogen sulfide <=> L-Cysteine + Orthophosphate (R07274, EC 2.5.1.47). Catalysed by cysteine synthase: IAS62_000743, IAS62_005503.
L-Histidinol => L-Histidine. L-Histidinol + 2 NAD+ + H2O <=> L-Histidine + 2 NADH + 2 H+ (R01158, EC 1.1.1.23). Catalysed by phosphoribosyl-ATP pyrophosphohydrolase / phosphoribosyl-AMP cyclohydrolase / histidinol dehydrogenase: IAS62_005107.
L-Leucine <=> 4-Methyl-2-oxopentanoate. L-Leucine + 2-Oxoglutarate <=> 4-Methyl-2-oxopentanoate + L-Glutamate (R01090, EC 2.6.1.42). Catalysed by branched-chain amino acid aminotransferase: IAS62_005449, IAS62_006392.

Other genes on the map:
IAS62_005369 (89992139): glutamate synthase (NADH) [K00264; EC 1.4.1.14]

Modules complete in this genome:
Valine/isoleucine biosynthesis, pyruvate => valine / 2-oxobutanoate => isoleucine (M00019)
Shikimate pathway, phosphoenolpyruvate + erythrose-4P => chorismate (M00022)
Tryptophan biosynthesis, chorismate => tryptophan (M00023)
Tyrosine biosynthesis, chorismate => HPP => tyrosine (M00025)
Histidine biosynthesis, PRPP => histidine (M00026)
Ornithine biosynthesis, glutamate => ornithine (M00028)
Lysine biosynthesis, AAA pathway, 2-oxoglutarate => 2-aminoadipate => lysine (M00030)
Cysteine biosynthesis, homocysteine + serine => cysteine (M00338)
Citrate cycle, first carbon oxidation, oxaloacetate => 2-oxoglutarate (M00010)
Glycolysis, core module involving three-carbon compounds (M00002)
PRPP biosynthesis, ribose-5P => PRPP (M00005)
Lysine biosynthesis, 2-oxoglutarate => 2-oxoadipate (M00433)
Pentose phosphate pathway, non-oxidative phase, fructose-6P => ribose-5P (M00007)
Proline biosynthesis, glutamate => proline (M00015)
Threonine biosynthesis, aspartate => homoserine => threonine (M00018)
Isoleucine biosynthesis, threonine => 2-oxobutanoate => isoleucine (M00570)
Leucine biosynthesis, 2-oxoisovalerate => 2-oxoisocaproate (M00432)
Arginine biosynthesis, ornithine => arginine (M00844)
